# Flagellar assembly - Rhodopseudomonas palustris CGA009
KEGG pathway rpa02040
Organism: Rhodopseudomonas palustris CGA009 (Prokaryotes > Bacteria > Alphaproteobacteria > Rhodopseudomonas)
Projected from a reference pathway through KEGG orthologs, so not all of it need apply to this organism.
Class: Cellular Processes > Cell motility

Genes:
  fliE (TX73_020150): flagellar hook-basal body complex protein FliE [K02408]
  fliF (TX73_006490): flagellar basal-body MS-ring/collar protein FliF [K02409]
  fliG (TX73_006495): flagellar motor switch protein FliG [K02410]
  TX73_006500: FliH/SctL family protein [K02411]
  fliI (TX73_008390): flagellar protein export ATPase FliI [K02412; EC 7.4.2.8]
  fliJ (TX73_008395): flagellar export protein FliJ [K02413]
  TX73_006695: flagellar hook-length control protein FliK [K02414]
  fliL (TX73_020210): flagellar basal body-associated protein FliL [K02415]
  fliM (TX73_020205): flagellar motor switch protein FliM [K02416]
  fliN (TX73_006505): flagellar motor switch protein FliN [K02417]
  TX73_016385: FliM/FliN family flagellar motor switch protein [K02417]
  TX73_020165: flagellar biosynthetic protein FliO [K02418]
  fliP (TX73_020170): flagellar type III secretion system pore protein FliP [K02419]
  fliQ (TX73_020145): flagellar biosynthesis protein FliQ [K02420]
  fliR (TX73_020140): flagellar biosynthetic protein FliR [K02421]
  flhA (TX73_008415): flagellar biosynthesis protein FlhA [K02400]
  flhB (TX73_020135): flagellar biosynthesis protein FlhB [K02401]
  flgA (TX73_020225): flagellar basal body P-ring formation chaperone FlgA [K02386]
  flgB (TX73_020160): flagellar basal body rod protein FlgB [K02387]
  TX73_000500: flagellar basal body rod C-terminal domain-containing protein [K02388]
  flgC (TX73_020155): flagellar basal body rod protein FlgC [K02388]
  TX73_003340: FlgD immunoglobulin-like domain containing protein [K02389]
  TX73_006690: flagellar hook capping FlgD N-terminal domain-containing protein [K02389]
  flgE (TX73_003345): flagellar hook protein FlgE [K02390]
  TX73_008490: flagellar hook basal-body protein [K02390]
  TX73_020380: flagellar hook-basal body complex protein [K02390]
  flgF (TX73_020215): flagellar basal-body rod protein FlgF [K02391]
  flgG (TX73_020220): flagellar basal-body rod protein FlgG [K02392]
  flgH (TX73_020230): flagellar basal body L-ring protein FlgH [K02393]
  TX73_020265: flagellar basal body P-ring protein FlgI [K02394]
  flgJ (TX73_020270): flagellar assembly peptidoglycan hydrolase FlgJ [K02395]
  flgK (TX73_003360): flagellar hook-associated protein FlgK [K02396]
  flgK (TX73_020375): flagellar hook-associated protein FlgK [K02396]
  TX73_003365: flagellin [K02397]
  TX73_020370: flagellar biosynthesis protein FlgL [K02397]
  TX73_003320: flagellin [K02406]
  TX73_011880: DUF1522 domain-containing protein [K02406]
  TX73_020295: DUF1522 domain-containing protein [K02406]
  TX73_020365: DUF1522 domain-containing protein [K02406]
  fliD (TX73_003325): flagellar filament capping protein FliD [K02407]
  TX73_003330: flagellar protein FliS [K02422]
  TX73_010355: MotA/TolQ/ExbB proton channel family protein [K02556]
  TX73_010360: flagellar motor protein MotB [K02557]
  TX73_015015: flagellar motor protein MotB [K02557]
  rpoD (TX73_006610): RNA polymerase sigma factor RpoD [K03086]
  rpoN (TX73_000260): RNA polymerase factor sigma-54 [K03092]
  TX73_006510: sigma-54 dependent transcriptional regulator [K10943]
